2420309.3 (emmamglass/Bacterial_Pathogens_GENRE_Database): Pyrimidine metabolism
Organism: Streptococcus sp. FDAARGOS_521
71 reactions and 76 genes.
The model file names no subsystems; reactions are grouped by the subsystem or pathway that their identifiers have in BiGG, VMH, KEGG or MetaCyc, so a group may be only a fragment of its pathway.
The model names genes by KEGG entries, such as sag:SAG0161. These are probably homologs, not this organism's own genes.

1. UTP:RNA uridylyltransferase (rxn05848_c), EC 2.7.7.48, 2.7.7.52, 2.7.7.6
   PPi → UTP  (cytosol)
   Genes: sag:SAG0161 or sag:SAG0084 or sag:SAG0160 or sag:SAG0314 or coo:CCU_27490 or sags:SaSA20_0104

2. ATP:UDP phosphotransferase (rxn33550_c), EC 2.7.4.6
   ATP + UDP ⇌ ADP + UTP  (cytosol)
   Genes: sag:SAG0905

3. UTP:cytidine 5'-phosphotransferase (rxn00368_c), EC 2.7.1.48
   UTP + Cytidine ⇌ UDP + CMP + H+  (cytosol)
   Genes: sag:SAG0826

4. UTP:uridine 5'-phosphotransferase (rxn00712_c), EC 2.7.1.48
   UTP + Uridine ⇌ UDP + H+ + UMP  (cytosol)
   Genes: sag:SAG0826

5. Rxnqt-4150 (rxn31059_c), EC 3.1.3.5
   H2O + UMP → Phosphate + Uridine  (cytosol)
   Genes: blh:BaLi_c34950 or llm:llmg_0192 or bih:BIP78_1623 or paee:R70331_06225 or sag:SAG1333

6. Uridine:Phosphate Alpha-D-Ribosyltransferase (rxn01366_c), EC 2.4.2.2, 2.4.2.3
   Uridine + Phosphate ⇌ Uracil + Ribose 1-phosphate  (cytosol)
   Genes: spy:SPy_1869 or glo:Glov_2578

7. UMP diphosphorylase (rxn29942_c), EC 2.4.2.9
   Uracil + PRPP → UMP + PPi + H+  (cytosol)
   Genes: sag:SAG1586 or sag:SAG1364

8. ITP:uridine 5'-phosphotransferase (rxn00715_c), EC 2.7.1.48
   ITP + Uridine ⇌ H+ + IDP + UMP  (cytosol)
   Genes: sag:SAG0826

9. ITP:cytidine 5'-phosphotransferase (rxn00707_c), EC 2.7.1.48
   ITP + Cytidine ⇌ CMP + H+ + IDP  (cytosol)
   Genes: sag:SAG0826

10. dUTP:uridine 5'-phosphotransferase (rxn01679_c), EC 2.7.1.48
   Uridine + dUTP ⇌ H+ + UMP + dUDP  (cytosol)
   Genes: sag:SAG0826

11. dGTP:uridine 5'-phosphotransferase (rxn01370_c), EC 2.7.1.48
   dGTP + Uridine ⇌ H+ + UMP + dGDP  (cytosol)
   Genes: sag:SAG0826

12. GTP:uridine 5'-phosphotransferase (rxn38833_c), EC 2.7.1.48
   GTP + Uridine ⇌ GDP + H+ + UMP  (cytosol)
   Genes: sag:SAG0826

13. dCTP:uridine 5'-phosphotransferase (rxn01674_c), EC 2.7.1.48
   Uridine + dCTP ⇌ H+ + UMP + dCDP  (cytosol)
   Genes: sag:SAG0826

14. dTTP:uridine 5'-phosphotransferase (rxn01516_c), EC 2.7.1.48
   Uridine + TTP ⇌ H+ + UMP + dTDP  (cytosol)
   Genes: sag:SAG0826

15. ATP:uridine 5'-phosphotransferase (rxn38831_c), EC 2.7.1.48
   ATP + Uridine ⇌ ADP + H+ + UMP  (cytosol)
   Genes: sag:SAG0826

16. dATP:uridine 5'-phosphotransferase (rxn01129_c), EC 2.7.1.48
   dATP + Uridine ⇌ H+ + UMP + dADP  (cytosol)
   Genes: sag:SAG0826

17. Ump Kinase (rxn32095_c), EC 2.7.4.14, 2.7.4.22, 2.7.4.4
   ATP + H+ + UMP ⇌ ADP + UDP  (cytosol)
   Genes: sag:SAG1513 or sag:SAG1385

18. dATP:cytidine 5'-phosphotransferase (rxn01128_c), EC 2.7.1.48
   dATP + Cytidine ⇌ CMP + H+ + dADP  (cytosol)
   Genes: sag:SAG0826

19. Dtdp Phosphotransferase (rxn32898_c), EC 2.7.4.6
   dTDP + ATP ⇌ ADP + TTP  (cytosol)
   Genes: sag:SAG0905

20. dTTP:cytidine 5'-phosphotransferase (rxn01515_c), EC 2.7.1.48
   TTP + Cytidine ⇌ CMP + H+ + dTDP  (cytosol)
   Genes: sag:SAG0826

21. Thymidylate Kinase (rxn33672_c), EC 2.7.4.12, 2.7.4.13, 2.7.4.9
   ATP + H+ + dTMP ⇌ ADP + dTDP  (cytosol)
   Genes: nhi:B1s21160_00095 or sag:SAG1575

22. 2'-Deoxycytidine diphosphate:oxidized-thioredoxin 2'-oxidoreductase (rxn30430_c), EC 1.17.4.1
   CDP + trdrd ⇌ dCDP + H2O + trdox  (cytosol)
   Genes: sag:SAG0418 or sag:SAG0818 or abi:Aboo_1160 or jpo:G7058_09485 or sag:SAG0819 or sag:SAG0420

23. Dcdp Phosphotransferase (rxn32308_c), EC 2.7.4.6
   ATP + dCDP ⇌ ADP + dCTP  (cytosol)
   Genes: sag:SAG0905

24. dCTP:cytidine 5'-phosphotransferase (rxn01705_c), EC 2.7.1.48
   dCTP + Cytidine ⇌ CMP + H+ + dCDP  (cytosol)
   Genes: sag:SAG0826

25. Cytidylate Kinase (rxn28376_c), EC 2.7.4.14, 2.7.4.25
   ATP + H+ + dCMP ⇌ ADP + dCDP  (cytosol)
   Genes: sag:SAG1385

26. 2'-Deoxyuridine 5'-Triphosphate:Oxydized-Thioredoxin 2'-Oxidoreductase (rxn05235_c), EC 1.17.4.2
   CTP + trdrd ⇌ H2O + dCTP + trdox  (cytosol)
   Genes: cst:CLOST_2257

27. 2'-Deoxyuridine 5'-diphosphate:oxidized-thioredoxin (rxn30431_c), EC 1.17.4.1
   UDP + trdrd ⇌ dUDP + H2O + trdox  (cytosol)
   Genes: sag:SAG0418 or sag:SAG0818 or abi:Aboo_1160 or jpo:G7058_09485 or sag:SAG0819 or sag:SAG0420

28. Dudp Phosphotransferase (rxn33340_c), EC 2.7.4.6
   ATP + dUDP ⇌ dUTP + ADP  (cytosol)
   Genes: sag:SAG0905

29. Dutp Pyrophosphatase (rxn32257_c), EC 3.6.1.19, 3.6.1.23
   H2O + dUTP → PPi + 2 H+ + dUMP  (cytosol)
   Genes: ntr:B0W44_04475 or sag:SAG0109 or aaxa:NCTC10138_00612 or sag:SAG1599

30. 5'-Nucleotidase (Dump) (rxn29956_c), EC 3.1.3.5
   dUMP + H2O → Phosphate + Deoxyuridine  (cytosol)
   Genes: blh:BaLi_c34950 or llm:llmg_0192 or bih:BIP78_1623 or paee:R70331_06225 or sag:SAG1333

31. deoxyuridine:orthophosphate 2-deoxy-D-ribosyltransferase (rxn01799_c), EC 2.4.2.1, 2.4.2.23, 2.4.2.3
   Deoxyuridine + Phosphate ⇌ deoxyribose-1-phosphate + Uracil  (cytosol)
   Genes: spy:SPy_1869 or sag:SAG1180 or glo:Glov_2578 or sag:SAG1178

32. Deoxycytidine aminohydrolase (rxn01800_c), EC 3.5.4.14, 3.5.4.5
   Deoxycytidine + H2O + H+ ⇌ NH3 + Deoxyuridine  (cytosol)
   Genes: sagp:V193_04415 or sag:SAG0953

33. ATP:deoxyuridine 5'-phosphotransferase (rxn01518_c), EC 2.7.1.21
   ATP + Deoxyuridine ⇌ ADP + H+ + dUMP  (cytosol)
   Genes: sag:SAG1078

34. Dcmp Aminohydrolase (rxn31917_c), EC 3.5.4.12
   H2O + H+ + dCMP ⇌ NH3 + dUMP  (cytosol)
   Genes: sag:SAG1704

35. 5,10-Methylenetetrahydrofolate:dUMP C-methyltransferase (rxn32556_c), EC 2.1.1.45
   5-10-Methylenetetrahydrofolate + dUMP → Dihydrofolate + dTMP  (cytosol)
   Genes: sag:SAG1315

36. 5'-nucleotidase (dTMP) (rxn29955_c), EC 3.1.3.35, 3.1.3.5
   dTMP + H2O → Thymidine + Phosphate  (cytosol)
   Genes: blh:BaLi_c34950 or llm:llmg_0192 or bih:BIP78_1623 or paee:R70331_06225 or sag:SAG1333

37. ATP:thymidine 5'-phosphotransferase (rxn01143_c), EC 2.7.1.21
   Thymidine + ATP ⇌ dTMP + ADP + H+  (cytosol)
   Genes: sag:SAG1078

38. ATP:dUMP phosphotransferase (rxn30447_c), EC 2.7.4.4, 2.7.4.9
   ATP + H+ + dUMP ⇌ ADP + dUDP  (cytosol)
   Genes: nhi:B1s21160_00095 or sag:SAG1575

39. dUTP:cytidine 5'-phosphotransferase (rxn01706_c), EC 2.7.1.48
   dUTP + Cytidine ⇌ CMP + H+ + dUDP  (cytosol)
   Genes: sag:SAG0826

40. 2'-Deoxyuridine 5'-Triphosphate:Oxydized-Thioredoxin 2'-Oxidoreductase (rxn05236_c), EC 1.17.4.2
   UTP + trdrd ⇌ H2O + dUTP + trdox  (cytosol)
   Genes: cst:CLOST_2257

41. Thioredoxin Reductase (Nadph) (rxn32758_c), EC 1.6.4.5, 1.8.1.9
   NADPH + H+ + trdox ⇌ NADP + trdrd  (cytosol)
   Genes: taci:TDSAC_0959 or bprc:D521_1445 or mhad:B586_16720 or sag:SAG0294 or mkn:MKAN_27165 or mcl:MCCL_1130

42. dGTP:cytidine 5'-phosphotransferase (rxn01510_c), EC 2.7.1.48
   dGTP + Cytidine ⇌ CMP + H+ + dGDP  (cytosol)
   Genes: sag:SAG0826

43. Cytidine Deaminase (rxn33463_c), EC 3.5.4.5
   Cytidine + H2O + H+ ⇌ NH3 + Uridine  (cytosol)
   Genes: sagp:V193_04415 or sag:SAG0953

44. CTP synthase (rxn33242_c), EC 6.3.4.2
   H2O + ATP + L-Glutamine + UTP → ADP + Phosphate + L-Glutamate + CTP + 2 H+  (cytosol)
   Genes: sag:SAG0107

45. ATP:CDP phosphotransferase (rxn32981_c), EC 2.7.4.6
   ATP + CDP ⇌ ADP + CTP  (cytosol)
   Genes: sag:SAG0905

46. Utp:Ammonia Ligase (Adp-Forming) (rxn32058_c), EC 6.3.4.2
   ATP + NH3 + UTP → ADP + Phosphate + CTP + 2 H+  (cytosol)
   Genes: sag:SAG0107

47. Ctp:Rna Cytidylyltransferase (Dna-Directed) (rxn05847_c), EC 2.7.7.48, 2.7.7.6
   PPi → CTP  (cytosol)
   Genes: sag:SAG0161 or sag:SAG0084 or sag:SAG0160 or sag:SAG0314 or coo:CCU_27490 or sags:SaSA20_0104

48. Deoxycytidine Triphosphate:Dna Deoxynucleotidyltransferase (Dna-Directed) (rxn05818_c), EC 2.7.7.7
   PPi → dCTP  (cytosol)
   Genes: sag:SAG1911 or sag:SAG1574 or sag:SAG0002 or ote:Oter_4573 or rrs:RoseRS_1899 or rbar:AWN76_001780 or sag:SAG0787 or sag:SAG0389 or epo:Epro_0972 or sag:SAG0939 or sag:SAG0828 or sag:SAG1750

49. Deoxythymidine Triphosphate:Dna Deoxynucleotidyltransferase (Dna-Directed) (rxn05819_c), EC 2.7.7.7
   PPi → TTP  (cytosol)
   Genes: sag:SAG1911 or sag:SAG1574 or sag:SAG0002 or ote:Oter_4573 or rrs:RoseRS_1899 or rbar:AWN76_001780 or sag:SAG0787 or sag:SAG0389 or epo:Epro_0972 or sag:SAG0939 or sag:SAG0828 or sag:SAG1750

50. 5'-Nucleotidase (Dcmp) (rxn29952_c), EC 3.1.3.-, 3.1.3.5
   dCMP + H2O → Phosphate + Deoxycytidine  (cytosol)
   Genes: blh:BaLi_c34950 or llm:llmg_0192 or bih:BIP78_1623 or paee:R70331_06225 or sag:SAG1333

51. Cytidine-5'-Monophosphate Phosphohydrolase (rxn32982_c), EC 3.1.3.5, 3.1.3.91
   CMP + H2O → Phosphate + Cytidine  (cytosol)
   Genes: blh:BaLi_c34950 or llm:llmg_0192 or bih:BIP78_1623 or paee:R70331_06225 or sag:SAG1333

52. ATP:cytidine 5'-phosphotransferase (rxn00365_c), EC 2.7.1.-, 2.7.1.213, 2.7.1.48
   ATP + Cytidine ⇌ ADP + CMP + H+  (cytosol)
   Genes: sag:SAG0826

53. GTP:cytidine 5'-phosphotransferase (rxn00369_c), EC 2.7.1.-, 2.7.1.48
   GTP + Cytidine ⇌ GDP + CMP + H+  (cytosol)
   Genes: sag:SAG0826

54. Atp:2'-Deoxy-5-Hydroxymethylcytidine-5'-Diphosphate Phosphotransferase (rxn00107_c), EC 2.7.4.6
   2'-Deoxy-5-hydroxymethylcytidine-5'-diphosphate + ATP ⇌ 2'-Deoxy-5-hydroxymethylcytidine-5'-triphosphate + ADP  (cytosol)
   Genes: sag:SAG0905

55. CARBPSYN-RXN (rxn38060_c), EC 6.3.5.5
   H2O + 2 ATP + L-Glutamine + H2CO3 → 2 ADP + Phosphate + L-Glutamate + 2 H+ + Carbamoylphosphate  (cytosol)
   Genes: sag:SAG1042 or sag:SAG1362 or sag:SAG1363 or haxi:HAALTHF_04080n or sag:SAG1043

56. ASPCARBTRANS-RXN (rxn35448_c), EC 2.1.3.2
   L-Aspartate + Carbamoylphosphate → N-Carbamoyl-L-aspartate + Phosphate + H+  (cytosol)
   Genes: smag:AN936_04810 or sag:SAG1044

57. Dihydroorotase (rxn35449_c), EC 3.5.2.3
   H+ + N-Carbamoyl-L-aspartate ⇌ S-Dihydroorotate + H2O  (cytosol)
   Genes: sag:SAG1045

58. Dihydroorotate Dehydrogenase (Ambiguous) (rxn38082_c), EC 1.3.3.1, 1.3.98.1
   O2 + S-Dihydroorotate → Orotate + H2O2  (cytosol)
   Genes: sag:SAG0507

59. OPRT (rxn38243_c), EC 2.4.2.10
   Orotidylic acid + PPi + H+ ⇌ PRPP + Orotate  (cytosol)
   Genes: sag:SAG1046

60. (S)-Dihydroorotate:Nad+ Oxidoreductase (rxn01361_c), EC 1.3.1.14, 1.3.3.2
   NAD + S-Dihydroorotate ⇌ NADH + H+ + Orotate  (cytosol)
   Genes: bbev:BBEV_1890

61. (Z)-3-ureidoacrylate-peracid amidohydrolase (rxn16794_c), EC 3.5.1.-, 3.5.1.110
   (2Z)-3-(carbamoylamino)prop-2-eneperoxoic acid + H2O ⇌ (2Z)-3-aminoprop-2-eneperoxoic acid + H+ + Carbamate  (cytosol)
   Genes: nfn:NFRAN_0219

62. Ureidoacrylate Amidohydrolase (rxn16826_c), EC 3.5.1.110
   (2Z)-3-(carbamoylamino)prop-2-enoate + H2O → (2Z)-3-aminoprop-2-enoate + H+ + Carbamate  (cytosol)
   Genes: nfn:NFRAN_0219

63. Polyribonucleotide:Phosphate Uridylyltransferase (rxn05843_c), EC 2.7.7.8
   Phosphate → UDP  (cytosol)
   Genes: sag:SAG0203 or cso:CLS_37830 or sdq:SDSE167_0266

64. Polyribonucleotide:Phosphate Cytidylyltransferase (rxn05845_c), EC 2.7.7.8
   Phosphate → CDP  (cytosol)
   Genes: sag:SAG0203 or cso:CLS_37830 or sdq:SDSE167_0266

65. Cytidylate Kinase (rxn27766_c), EC 2.7.4.14, 2.7.4.25
   ATP + CMP + H+ ⇌ ADP + CDP  (cytosol)
   Genes: sag:SAG1385

66. 3-Hydroxypropionate:Nadp+ Oxidoreductase (rxn16149_c), EC 1.1.1.-, 1.1.1.298
   Hydracrylic acid + NADP ⇌ 3-Oxopropanoate + NADPH + H+  (cytosol)
   Genes: sgc:A964_1062

67. 2',3'-Cyclic UMP 3'-nucleotidohydrolase (rxn19341_c), EC 3.1.4.16
   2',3'-Cyclic UMP + H2O ⇌ 3'-UMP + H+  (cytosol)
   Genes: sag:SAG1941

68. 3'-nucleotidase (3'-UMP) (rxn17767_c), EC 3.1.3.6
   H2O + 3'-UMP → Phosphate + Uridine  (cytosol)
   Genes: sag:SAG1941

69. 2',3'-Cyclic CMP 3'-nucleotidohydrolase (rxn19340_c), EC 3.1.4.16
   2',3'-Cyclic CMP + H2O ⇌ 3'-CMP + H+  (cytosol)
   Genes: sag:SAG1941

70. 3'-nucleotidase (3'-cMP) (rxn17766_c), EC 3.1.3.6
   H2O + 3'-CMP → Phosphate + Cytidine  (cytosol)
   Genes: sag:SAG1941

71. ODCase (rxn38244_c), EC 4.1.1.23
   H+ + Orotidylic acid → CO2 + UMP  (cytosol)
   Genes: sag:SAG1047

Genes: sag:SAG0161, sag:SAG0084, sag:SAG0160, sag:SAG0314, coo:CCU_27490, sags:SaSA20_0104, sag:SAG1911, sag:SAG1574, sag:SAG0002, ote:Oter_4573, rrs:RoseRS_1899, rbar:AWN76_001780, sag:SAG0787, sag:SAG0389, epo:Epro_0972, sag:SAG0939, sag:SAG0828, sag:SAG1750, sag:SAG1586, sag:SAG1364, sag:SAG0418, sag:SAG0818, abi:Aboo_1160, jpo:G7058_09485, sag:SAG0819, sag:SAG0420, spy:SPy_1869, sag:SAG1180, glo:Glov_2578, sag:SAG1178, sagp:V193_04415, sag:SAG0953, smag:AN936_04810, sag:SAG1044, blh:BaLi_c34950, llm:llmg_0192, bih:BIP78_1623, paee:R70331_06225, sag:SAG1333, sag:SAG0905, taci:TDSAC_0959, bprc:D521_1445, mhad:B586_16720, sag:SAG0294, mkn:MKAN_27165, mcl:MCCL_1130, sag:SAG1704, sag:SAG1042, sag:SAG1362, sag:SAG1363, haxi:HAALTHF_04080n, sag:SAG1043, nfn:NFRAN_0219, sag:SAG1045, ntr:B0W44_04475, sag:SAG0109, aaxa:NCTC10138_00612, sag:SAG1599, sag:SAG1315, sag:SAG0826, nhi:B1s21160_00095, sag:SAG1575, sag:SAG0203, cso:CLS_37830, sdq:SDSE167_0266, sgc:A964_1062, sag:SAG1941, sag:SAG0507, sag:SAG1046, sag:SAG1047, sag:SAG1078, cst:CLOST_2257, sag:SAG1513, sag:SAG1385, bbev:BBEV_1890, sag:SAG0107